Pathway: Porphyrin metabolism - Klebsiella pneumoniae subsp. pneumoniae KPNIH31
KEGG pathway kpy00860
Organism: Klebsiella pneumoniae subsp. pneumoniae KPNIH31 (Prokaryotes > Bacteria > Enterobacteria > Klebsiella)
The steps and any description are KEGG's general ones. This genome's genes are matched to them by orthology.
Class: Metabolism > Metabolism of cofactors and vitamins

Heme biosynthesis, plants and bacteria, glutamate => heme (module M00121, complete in this genome):
Step 1: L-Glutamate => L-Glutamyl-tRNA(Glu). tRNA(Glu) + L-Glutamate + ATP <=> L-Glutamyl-tRNA(Glu) + Diphosphate + AMP (R05578, EC 6.1.1.17). Catalysed by glutamyl-tRNA synthetase: gltX (KPNIH31_18500).
Step 2: L-Glutamyl-tRNA(Glu) => (S)-4-Amino-5-oxopentanoate. L-Glutamyl-tRNA(Glu) + NADPH + H+ <=> (S)-4-Amino-5-oxopentanoate + tRNA(Glu) + NADP+ (R04109, EC 1.2.1.70). Catalysed by glutamyl-tRNA reductase: hemA (KPNIH31_15620).
Step 3: (S)-4-Amino-5-oxopentanoate => 5-Aminolevulinate. 5-Aminolevulinate <=> (S)-4-Amino-5-oxopentanoate (R02272, EC 5.4.3.8). Catalysed by glutamate-1-semialdehyde 2,1-aminomutase: KPNIH31_03305.
Step 4: 5-Aminolevulinate => Porphobilinogen. 2 5-Aminolevulinate <=> Porphobilinogen + 2 H2O (R00036, EC 4.2.1.24). Catalysed by porphobilinogen synthase: KPNIH31_05665.
Step 5: Porphobilinogen => Hydroxymethylbilane. 4 Porphobilinogen + H2O <=> Hydroxymethylbilane + 4 Ammonia (R00084, EC 2.5.1.61). Catalysed by hydroxymethylbilane synthase: hemC (KPNIH31_00815).
Step 6: Hydroxymethylbilane => Uroporphyrinogen III. Hydroxymethylbilane <=> Uroporphyrinogen III + H2O (R03165, EC 4.2.1.75). Catalysed by uroporphyrinogen-III synthase: hemD (KPNIH31_00810).
Step 7: Uroporphyrinogen III => Coproporphyrinogen III. Uroporphyrinogen III <=> Coproporphyrinogen III + 4 CO2 (R03197, EC 4.1.1.37). Catalysed by uroporphyrinogen decarboxylase: hemE (KPNIH31_01200).
Step 8: Coproporphyrinogen III => Protoporphyrinogen IX. Coproporphyrinogen III + Oxygen <=> Protoporphyrinogen IX + 2 CO2 + 2 H2O (R03220, EC 1.3.3.3). Catalysed by coproporphyrinogen III oxidase: KPNIH31_18665. Alternatively: Coproporphyrinogen III + 2 S-Adenosyl-L-methionine <=> Protoporphyrinogen IX + 2 CO2 + 2 L-Methionine + 2 5'-Deoxyadenosine (R06895, EC 1.3.98.3). Catalysed by oxygen-independent coproporphyrinogen III oxidase: KPNIH31_00140.
Step 9: Protoporphyrinogen IX => Protoporphyrin. Protoporphyrinogen IX + 3 Quinone <=> Protoporphyrin + 3 Hydroquinone (R09489, EC 1.3.5.3). Catalysed by menaquinone-dependent protoporphyrinogen oxidase: hemG (KPNIH31_01025).
Step 10: Protoporphyrin => Heme. Protoporphyrin + Fe2+ <=> Heme + 2 H+ (R00310, EC 4.98.1.1). Catalysed by protoporphyrin/coproporphyrin ferrochelatase: KPNIH31_06425.

Cobalamin biosynthesis, cobyrinate a,c-diamide => cobalamin (module M00122, complete in this genome):
Step 1: Cob(II)yrinate a,c diamide => Adenosyl cobyrinate a,c diamide. 2 ATP + 2 Cob(II)yrinate a,c diamide + [Reduced NADPH---hemoprotein reductase] <=> 2 Triphosphate + 2 Adenosyl cobyrinate a,c diamide + [Oxidized NADPH---hemoprotein reductase] (R12184, EC 2.5.1.17). Catalysed by cob(I)alamin adenosyltransferase: KPNIH31_22475; cob(I)alamin adenosyltransferase: KPNIH31_10695.
Step 2: Adenosyl cobyrinate a,c diamide => Adenosyl cobyrinate hexaamide. Adenosyl cobyrinate a,c diamide + 4 L-Glutamine + 4 ATP + 4 H2O <=> Adenosyl cobyrinate hexaamide + 4 L-Glutamate + 4 Orthophosphate + 4 ADP (R05225, EC 6.3.5.10). Catalysed by adenosylcobyric acid synthase: KPNIH31_20630.
Step 3: Adenosyl cobyrinate hexaamide => Adenosyl cobinamide. ATP + Adenosyl cobyrinate hexaamide + (R)-1-Aminopropan-2-ol <=> ADP + Orthophosphate + Adenosyl cobinamide (R07302, EC 6.3.1.10). Catalysed by adenosylcobinamide-phosphate synthase: KPNIH31_20705.
Step 4: Adenosyl cobinamide => Adenosyl cobinamide phosphate. Adenosyl cobinamide + ATP <=> Adenosyl cobinamide phosphate + ADP (R05221, EC 2.7.1.156). Catalysed by adenosylcobinamide kinase / adenosylcobinamide-phosphate guanylyltransferase: cobU (KPNIH31_20625). Alternatively: Adenosyl cobinamide + GTP <=> Adenosyl cobinamide phosphate + GDP (R06558, EC 2.7.1.156). Catalysed by adenosylcobinamide kinase / adenosylcobinamide-phosphate guanylyltransferase: cobU.
* Alternative to steps 3-4: Adenosyl cobyrinate hexaamide => Adenosyl cobinamide phosphate. Adenosyl cobyrinate hexaamide + D-1-Aminopropan-2-ol O-phosphate + ATP <=> Adenosyl cobinamide phosphate + ADP + Orthophosphate (R06529, EC 6.3.1.10). Catalysed by adenosylcobinamide-phosphate synthase: KPNIH31_20705.
Step 5: Adenosyl cobinamide phosphate => Adenosine-GDP-cobinamide. Adenosyl cobinamide phosphate + GTP <=> Adenosine-GDP-cobinamide + Diphosphate (R05222, EC 2.7.7.62). Catalysed by adenosylcobinamide kinase / adenosylcobinamide-phosphate guanylyltransferase: cobU.
Step 6: New starting compound: Dimethylbenzimidazole => N1-(5-Phospho-alpha-D-ribosyl)-5,6-dimethylbenzimidazole. Nicotinate D-ribonucleotide + Dimethylbenzimidazole <=> Nicotinate + N1-(5-Phospho-alpha-D-ribosyl)-5,6-dimethylbenzimidazole + H+ (R04148, EC 2.4.2.21). Catalysed by nicotinate-nucleotide--dimethylbenzimidazole phosphoribosyltransferase: cobT (KPNIH31_16775), cobT (KPNIH31_20620).
Step 7: N1-(5-Phospho-alpha-D-ribosyl)-5,6-dimethylbenzimidazole => alpha-Ribazole. N1-(5-Phospho-alpha-D-ribosyl)-5,6-dimethylbenzimidazole + H2O <=> alpha-Ribazole + Orthophosphate (R04594, EC 3.1.3.73). Catalysed by alpha-ribazole phosphatase: KPNIH31_07610.
Step 8: Adenosine-GDP-cobinamide + alpha-Ribazole => Cobamide coenzyme. Cobamide coenzyme + GMP <=> Adenosine-GDP-cobinamide + alpha-Ribazole (R05223, EC 2.7.8.26). Catalysed by adenosylcobinamide-GDP ribazoletransferase: cobS (KPNIH31_16780).

Siroheme biosynthesis, glutamyl-tRNA => siroheme (module M00846, complete in this genome):
Step 1: L-Glutamyl-tRNA(Glu) => (S)-4-Amino-5-oxopentanoate. Reaction R04109 (hemA), as in step 2 of module M00121.
Step 2: (S)-4-Amino-5-oxopentanoate => 5-Aminolevulinate. Reaction R02272 (KPNIH31_03305), as in step 3 of module M00121.
Step 3: 5-Aminolevulinate => Porphobilinogen. Reaction R00036 (KPNIH31_05665), as in step 4 of module M00121.
Step 4: Porphobilinogen => Hydroxymethylbilane. Reaction R00084 (hemC), as in step 5 of module M00121.
Step 5: Hydroxymethylbilane => Uroporphyrinogen III. Reaction R03165 (hemD), as in step 6 of module M00121.
Step 6: Uroporphyrinogen III => Precorrin 2. 2 S-Adenosyl-L-methionine + Uroporphyrinogen III <=> 2 S-Adenosyl-L-homocysteine + Precorrin 2 (R03194, EC 2.1.1.107). Catalysed by uroporphyrin-III C-methyltransferase / precorrin-2 dehydrogenase / sirohydrochlorin ferrochelatase: KPNIH31_20275, cysG (KPNIH31_23790); uroporphyrin-III C-methyltransferase: KPNIH31_00805.
Step 7: Precorrin 2 => Sirohydrochlorin. Precorrin 2 + NAD+ <=> Sirohydrochlorin + NADH + H+ (R03947, EC 1.3.1.76). Catalysed by uroporphyrin-III C-methyltransferase / precorrin-2 dehydrogenase / sirohydrochlorin ferrochelatase: KPNIH31_20275, cysG.
Step 8: Sirohydrochlorin => Siroheme. Siroheme + 2 H+ <=> Fe2+ + Sirohydrochlorin (R02864, EC 4.99.1.4). Catalysed by uroporphyrin-III C-methyltransferase / precorrin-2 dehydrogenase / sirohydrochlorin ferrochelatase: KPNIH31_20275, cysG.

Cobalamin biosynthesis, anaerobic, uroporphyrinogen III => sirohydrochlorin => cobyrinate a,c-diamide (module M00924, partly present):
Step 1: Uroporphyrinogen III => Precorrin 2. Reaction R03194 (KPNIH31_20275, cysG, KPNIH31_00805), as in step 6 of module M00846.
Step 2: Precorrin 2 => Sirohydrochlorin. Reaction R03947 (KPNIH31_20275, cysG), as in step 7 of module M00846.
Step 3: Sirohydrochlorin => Cobalt-sirohydrochlorin. Sirohydrochlorin + Cobalt ion <=> Cobalt-sirohydrochlorin + 2 H+ (R05807, EC 4.99.1.3). Catalysed by sirohydrochlorin cobaltochelatase: KPNIH31_20660.
Step 4: Cobalt-sirohydrochlorin => Cobalt-factor III. Cobalt-sirohydrochlorin + S-Adenosyl-L-methionine <=> Cobalt-factor III + S-Adenosyl-L-homocysteine (R05808, EC 2.1.1.151). Catalysed by precorrin-2/cobalt-factor-2 C20-methyltransferase: KPNIH31_20655.
Step 5: Cobalt-factor III => Cobalt-precorrin 4. S-Adenosyl-L-methionine + Cobalt-factor III + Reduced acceptor <=> S-Adenosyl-L-homocysteine + Cobalt-precorrin 4 + Acceptor (R11580, EC 2.1.1.272). Catalysed by precorrin-3B C17-methyltransferase / cobalt-factor III methyltransferase: cbiH (KPNIH31_20670).
Step 6: Cobalt-precorrin 4 => Cobalt-precorrin 5A. Cobalt-precorrin 4 + S-Adenosyl-L-methionine <=> Cobalt-precorrin 5A + S-Adenosyl-L-homocysteine (R05810, EC 2.1.1.271). Catalysed by precorrin-4/cobalt-precorrin-4 C11-methyltransferase: cbiF (KPNIH31_20680).
Step 7: Cobalt-precorrin 5A => Cobalt-precorrin 5B. Cobalt-precorrin 5A + H2O <=> Cobalt-precorrin 5B + Acetaldehyde (R07772, EC 3.7.1.12). Catalysed by cobalt-precorrin 5A hydrolase: KPNIH31_20675.
Step 8: Cobalt-precorrin 5B => Cobalt-precorrin 6. Cobalt-precorrin 5B + S-Adenosyl-L-methionine <=> Cobalt-precorrin 6 + S-Adenosyl-L-homocysteine (R07773, EC 2.1.1.195). Catalysed by cobalt-precorrin-5B (C1)-methyltransferase: cbiD (KPNIH31_20695).
Step 9: Cobalt-precorrin 6 => Cobalt-dihydro-precorrin 6. Cobalt-precorrin 6 + NADH + H+ <=> Cobalt-dihydro-precorrin 6 + NAD+ (R05812, EC 1.3.1.106). Catalysed by precorrin-6A/cobalt-precorrin-6A reductase: KPNIH31_20665.
Step 10: Cobalt-dihydro-precorrin 6 => Cobalt-precorrin 7. Cobalt-dihydro-precorrin 6 + S-Adenosyl-L-methionine <=> Cobalt-precorrin 7 + S-Adenosyl-L-homocysteine + CO2 (R07774, EC 2.1.1.196). Catalysed by cobalt-precorrin-6B (C15)-methyltransferase: KPNIH31_20685.
Step 11: Cobalt-precorrin 7 => Cobalt-precorrin 8. Cobalt-precorrin 7 + S-Adenosyl-L-methionine <=> Cobalt-precorrin 8 + S-Adenosyl-L-homocysteine (R07775, EC 2.1.1.289). Catalysed by cobalt-precorrin-7 (C5)-methyltransferase: KPNIH31_20690.
Step 12: Cobalt-precorrin 8 <=> Cobyrinate (R05814, EC 5.4.99.60). Catalysed by precorrin-8X/cobalt-precorrin-8 methylmutase: cbiC (KPNIH31_20700).
Step 13: Cobyrinate => Cob(II)yrinate a,c diamide. Cobyrinate + 2 L-Glutamine + 2 ATP + 2 H2O <=> Cob(II)yrinate a,c diamide + 2 L-Glutamate + 2 ADP + 2 Orthophosphate (R05815, EC 6.3.5.11). Catalysed by cobyrinic acid a,c-diamide synthase: KPNIH31_20710.

Cobalamin biosynthesis, aerobic, uroporphyrinogen III => precorrin 2 => cobyrinate a,c-diamide (module M00925, partly present):
Step 1: Uroporphyrinogen III => Precorrin 2. Reaction R03194 (KPNIH31_20275, cysG, KPNIH31_00805), as in step 6 of module M00846.
Step 2: Precorrin 2 => Precorrin 3A. S-Adenosyl-L-methionine + Precorrin 2 <=> S-Adenosyl-L-homocysteine + Precorrin 3A + H+ (R03948, EC 2.1.1.130). Catalysed by precorrin-2/cobalt-factor-2 C20-methyltransferase: KPNIH31_20655.
Step 3: Precorrin 3A => Precorrin 3B. Reaction R05217. No gene is listed for this step.
Step 4: Precorrin 3B => Precorrin 4. S-Adenosyl-L-methionine + Precorrin 3B <=> S-Adenosyl-L-homocysteine + Precorrin 4 (R05180, EC 2.1.1.131). Catalysed by precorrin-3B C17-methyltransferase / cobalt-factor III methyltransferase: cbiH.
Step 5: Precorrin 4 => Precorrin 5. S-Adenosyl-L-methionine + Precorrin 4 <=> S-Adenosyl-L-homocysteine + Precorrin 5 (R05181, EC 2.1.1.133). Catalysed by precorrin-4/cobalt-precorrin-4 C11-methyltransferase: cbiF.
Step 6: Precorrin 5 => Precorrin 6X. Reaction R05219. No gene is listed for this step.
Step 7: Precorrin 6X => Precorrin 6Y. Precorrin 6Y + NADP+ <=> Precorrin 6X + NADPH + H+ (R05150, EC 1.3.1.54). Catalysed by precorrin-6A/cobalt-precorrin-6A reductase: KPNIH31_20665.
Step 8: Precorrin 6Y => Precorrin 8X. Reaction R05149. No gene is listed for this step.
Step 9: Precorrin 8X <=> Hydrogenobyrinate (R05177, EC 5.4.99.61). Catalysed by precorrin-8X/cobalt-precorrin-8 methylmutase: cbiC.
Step 10: Hydrogenobyrinate => Hydrogenobyrinate a,c diamide. Hydrogenobyrinate + 2 L-Glutamine + 2 ATP + 2 H2O <=> Hydrogenobyrinate a,c diamide + 2 Orthophosphate + 2 L-Glutamate + 2 ADP (R05224, EC 6.3.5.9). Catalysed by cobyrinic acid a,c-diamide synthase: KPNIH31_20710.
Step 11: Hydrogenobyrinate a,c diamide => Cob(II)yrinate a,c diamide. Reaction R05227. No gene is listed for this step.

Further reactions:
* Coproporphyrin III => Fe-coproporphyrin III. Fe-coproporphyrin III + 2 H+ <=> Coproporphyrin III + Fe2+ (R11329, EC 4.99.1.9). Catalysed by protoporphyrin/coproporphyrin ferrochelatase: KPNIH31_06425.
* Cob(I)yrinate a,c diamide => Adenosyl cobyrinate a,c diamide. Cob(I)yrinate a,c diamide + ATP <=> Adenosyl cobyrinate a,c diamide + Triphosphate (R05220, EC 2.5.1.17). Catalysed by cob(I)alamin adenosyltransferase: KPNIH31_22475; cob(I)alamin adenosyltransferase: KPNIH31_10695.
* Uroporphyrinogen I => Coproporphyrinogen I. Uroporphyrinogen I <=> Coproporphyrinogen I + 4 CO2 (R04972, EC 4.1.1.37). Catalysed by uroporphyrinogen decarboxylase: hemE.
* Fe2+ => Fe3+. Oxygen + 4 Fe2+ + 4 H+ <=> 4 Fe3+ + 2 H2O (R00078, EC 1.16.3.1). Catalysed by bacterioferritin: KPNIH31_23620.
* Heme => Heme O. Heme + H2O + trans,trans-Farnesyl diphosphate <=> Heme O + Diphosphate (R07411, EC 2.5.1.141). Catalysed by heme o synthase: KPNIH31_06045.
* Cob(I)alamin => Cobamide coenzyme. ATP + Cob(I)alamin <=> Triphosphate + Cobamide coenzyme (R01492, EC 2.5.1.154, 2.5.1.17). Catalysed by cob(I)alamin adenosyltransferase: KPNIH31_22475; ethanolamine utilization cobalamin adenosyltransferase: KPNIH31_18735; cob(I)alamin adenosyltransferase: KPNIH31_10695.
* L-Threonine => L-Threonine O-3-phosphate. L-Threonine + ATP <=> L-Threonine O-3-phosphate + ADP (R06531, EC 2.7.1.177). Catalysed by L-threonine kinase: KPNIH31_20825.
* L-Threonine O-3-phosphate => D-1-Aminopropan-2-ol O-phosphate. L-Threonine O-3-phosphate <=> D-1-Aminopropan-2-ol O-phosphate + CO2 (R06530, EC 4.1.1.81). Catalysed by threonine-phosphate decarboxylase: KPNIH31_20830.
* Cobinamide => Adenosyl cobinamide. ATP + Cobinamide <=> Triphosphate + Adenosyl cobinamide (R07268, EC 2.5.1.17). Catalysed by cob(I)alamin adenosyltransferase: KPNIH31_22475; cob(I)alamin adenosyltransferase: KPNIH31_10695.

Modules complete in this genome:
* Heme biosynthesis, plants and bacteria, glutamate => heme (M00121)
* Cobalamin biosynthesis, cobyrinate a,c-diamide => cobalamin (M00122)
* Siroheme biosynthesis, glutamyl-tRNA => siroheme (M00846)
